Model Exported from COBRA Toolbox (emilpaulitz/PCM): MetaCyc:mevalonate pathway I (eukaryotes and bacteria)
Organism: an organism or community that the file does not name
3 reactions and 6 genes.

1. isopentenyl-diphosphate Delta3-Delta2-isomerase, EC 5.3.3.2
   [PR0101] Isopentenyl_diphosphate ⇌ Dimethylallyl_diphosphate  (chloroplast)
   Genes: lcl_NW_006238999.1_prot_XP_006345824.1_9714

2. acetyl-CoA:acetyl-CoA C-acetyltransferase, EC 2.3.1.16, 2.3.1.9
   2 [FA0705] CoA 2:0 [Acetyl coenzyme A] + 4 H+, proton ⇌ CoA + Acetoacetyl-CoA  (chloroplast)
   Genes: lcl_NW_006239076.1_prot_XP_006353096.1_18737 or lcl_NW_006239173.1_prot_XP_015169006.1_24562
   Note: Evidence and GPR from Uniprot or BRENDA

3. acetyl-CoA:acetoacetyl-CoA C-acetyltransferase (thioester-hydrolysing, carboxymethyl-forming), EC 2.3.3.10
   H2O, water + [FA0705] CoA 2:0 [Acetyl coenzyme A] + Acetoacetyl-CoA → CoA + (S)-3-Hydroxy-3-methylglutaryl-CoA  (chloroplast)
   Genes: Potri.003G120300 or Potri.001G111700 or Potri.003G120400
   Note: Evidence and GPR from Uniprot or BRENDA